AGORA2 Lachnoclostridium nov ERR1022387: Respiration
Organism: Lachnoclostridium nov ERR1022387
6 reactions and 9 genes.
Reactions are grouped by the subsystem they have in other AGORA2 strains.

- ADP [cytoplasm] + 4 proton [extracellular] + hydrogenphosphate [cytoplasm] => ATP [cytoplasm] + Water [cytoplasm] + 3 proton [cytoplasm]. ATP synthase (four protons for one ATP) (EC 3.6.3.14), encoded by ERR1022387.contigs.RAST.CDS.1552 and unknown genes and ERR1022387.contigs.RAST.CDS.1551 and unknown gene and ERR1022387.contigs.RAST.CDS.1555 and ERR1022387.contigs.RAST.CDS.1553 and ERR1022387.contigs.RAST.CDS.1554 and unknown gene.
- 2 proton [cytoplasm] + 0.5 O2 [cytoplasm] + Ubiquinol-8 [cytoplasm] => Water [cytoplasm] + 2 proton [extracellular] + Ubiquinone-8 [cytoplasm]. cytochrome oxidase bd (ubiquinol-8: 2 protons) (EC 1.10.3.14), encoded by unknown genes and ERR1022387.contigs.RAST.CDS.2156 and unknown gene and ERR1022387.contigs.RAST.CDS.1985.
- proton + Menaquinone 8 + Nicotinamide adenine dinucleotide - reduced => Menaquinol 8 + Nicotinamide adenine dinucleotide in the cytoplasm. NADH dehydrogenase (menaquinone-8 & 0 protons) (EC 1.6.5.3), encoded by ERR1022387.contigs.RAST.CDS.585.
- proton + Nicotinamide adenine dinucleotide - reduced + Ubiquinone-8 => Nicotinamide adenine dinucleotide + Ubiquinol-8 in the cytoplasm. NADH dehydrogenase (ubiquinone-8 ) (EC 1.6.5.3), encoded by ERR1022387.contigs.RAST.CDS.585.
- 2-Demethylmenaquinone 8 + proton + Nicotinamide adenine dinucleotide - reduced => 2-Demethylmenaquinol 8 + Nicotinamide adenine dinucleotide in the cytoplasm. NADH dehydrogenase (demethylmenaquinone-8 & 0 protons) (EC 1.6.5.3), encoded by ERR1022387.contigs.RAST.CDS.585.
- 2 proton [cytoplasm] + Nitrate [cytoplasm] + Ubiquinol-8 [cytoplasm] => Water [cytoplasm] + 2 proton [extracellular] + Nitrite [cytoplasm] + Ubiquinone-8 [cytoplasm]. Nitrate reductase (Ubiquinol-8) (EC 1.7.99.4), encoded by unknown genes and ERR1022387.contigs.RAST.CDS.55 and unknown gene.